Biotin metabolism in Escherichia coli KTE101
Subsystem of AGORA2 Escherichia coli KTE101, a genome-scale metabolic model of Escherichia coli KTE101, version 2.01. It holds 19 reactions and 12 genes.

- L-alanine + H+ + Pimeloyl-CoA ⇌ 8-Amino-7-oxononanoate + CO2 + CoA in the cytosol. 8-amino-7-oxononanoate synthase (EC 2.3.1.47), no gene assigned. MetaNetX MNXR733.
- 8-Amino-7-oxononanoate + S-Adenosyl-L-methionine ⇌ S-Adenosyl-4-methylthio-2-oxobutanoate + 7,8-Diaminononanoate in the cytosol. adenosylmethionine-8-amino-7-oxononanoate transaminase (EC 2.6.1.62), encoded by 1182700.3.4153.peg. MetaNetX MNXR700.
- ATP + CO2 + 7,8-Diaminononanoate → ADP + Dethiobiotin + 3 H+ + phosphate in the cytosol. dethiobiotin synthase (EC 6.3.3.3), encoded by 1182700.3.386.peg or 1182700.3.4157.peg. MetaNetX MNXR1455.
- S-Adenosyl-L-methionine + Dethiobiotin + Sulfur → Biotin + 5-Deoxyadenosine + H+ + L-methionine in the cytosol. Biotin synthase (EC 2.8.1.6), encoded by 1182700.3.4154.peg. MetaNetX MNXR81823.
- Biotin amide + H2O ⇌ Biotin + Ammonium in the cytosol. Biotin-amide amidohydrolase, encoded by A1WM_RS08955 or WP_001295506.1.
- d-biotin d-sulfoxide + H+ + NADH → Biotin + H2O + NAD+ in the cytosol. Biotin sulfoxide reductase (EC 1.-.-.-), encoded by A1WM_RS11095. MetaNetX MNXR26767.
- d-biotin d-sulfoxide + H+ + NADPH → Biotin + H2O + NADP+ in the cytosol. Biotin sulfoxide reductase (EC 1.-.-.-), encoded by A1WM_RS11095. MetaNetX MNXR26768.
- Holocarboxylase (biotin covalent bound to Lys residue of apoC) + ATP + Bicarbonate → ADP + Carboxybiotin-carboxyl-carrier protein + H+ + phosphate in the cytosol. biotin-carboxyl-carrier-protein:carbon-dioxide ligase (ADP-forming), encoded by (A1WM_RS08875 and A1WM_RS12485 and unknown gene and A1WM_RS12490) or WP_001594839.1.
- Biocytin + H2O → Biotin + L-lysine in the cytosol. Biotinidase (Biotin) (EC 3.5.1.12), encoded by A1WM_RS08955 or WP_001295506.1. MetaNetX MNXR96331.
- S-Adenosyl-L-methionine + Malonyl-CoA → S-Adenosyl-L-homocysteine + Malonyl-CoA methyl ester in the cytosol. Malonyl-CoA methyltransferase BioC (EC 2.1.1.197), no gene assigned.
- H+ + Malonyl-[acyl-carrier protein] + Malonyl-CoA methyl ester → 3-ketoglutaryl-ACP methyl ester + CO2 + CoA in the cytosol. Malonyl-CoA condensation catalyzed by FabH, no gene assigned.
- 3-ketoglutaryl-ACP methyl ester + H+ + NADPH → 3-hydroxyglutaryl-ACP methyl ester + NADP+ in the cytosol. 3-ketoacyl-ACP-reductase (FabG), no gene assigned.
- 3-hydroxyglutaryl-ACP methyl ester → Enoylglutaryl-ACP methyl ester + H2O in the cytosol. 3-hydroxyacyl-ACP-dehydratase (FabZ), no gene assigned.
- Enoylglutaryl-ACP methyl ester + H+ + NADPH → Glutaryl-ACP methyl ester + NADP+ in the cytosol. Enoyl-ACP-reductase (FabI), no gene assigned.
- Glutaryl-ACP methyl ester + H+ + Malonyl-[acyl-carrier protein] → 3-ketopimeloyl-ACP methyl ester + acyl carrier protein + CO2 in the cytosol. Glutaryl-ACP condensation catalyzed by FabB or FabF, no gene assigned.
- 3-ketopimeloyl-ACP methyl ester + H+ + NADPH → 3-hydroxypimeloyl-ACP methyl ester + NADP+ in the cytosol. 3-ketoacyl-ACP-reductase (FabG), no gene assigned.
- 3-hydroxypimeloyl-ACP methyl ester → Enoylpimeloyl-ACP methyl ester + H2O in the cytosol. 3-hydroxyacyl-ACP-dehydratase (FabZ), no gene assigned.
- Enoylpimeloyl-ACP methyl ester + H+ + NADPH → NADP+ + Pimeloyl-ACP methyl ester in the cytosol. Enoyl-ACP-reductase (FabI), no gene assigned.
- H2O + Pimeloyl-ACP methyl ester → H+ + methanol + Pimeloyl-ACP in the cytosol. Cleavage of ester from pimeloyl-ACP methyl ester (BioH) (EC 3.1.1.85), encoded by 1182700.3.2304_4.peg.

Genes: 1182700.3.4153.peg, A1WM_RS08955, WP_001295506.1, A1WM_RS11095, A1WM_RS08875, A1WM_RS12485, A1WM_RS12490, WP_001594839.1, 1182700.3.4154.peg, 1182700.3.386.peg, 1182700.3.4157.peg, 1182700.3.2304_4.peg